Path2Models BMID000000141777: Fatty acid biosynthesis
Organism: Rhizobium sp. (strain NGR234)
44 reactions and 33 genes.
The model assigns no subsystems; reactions are grouped by the KEGG pathway of their KEGG reaction, so a group may be only a fragment of its pathway. Arrows are two-way because the pipeline did not curate directions.

- H(+) + NADH(2-) + (2E)-Octadecenoyl-[acp] <=> Octadecanoyl-[acyl-carrier protein] + NAD(+) in the intracellular. R07765 (EC 1.3.1.93), encoded by NGR_b13650 or NGR_c05170 or NGR_c35750.
- H(+) + NADH(2-) + trans-Hexadec-2-enoyl-[acp] <=> NAD(+) + palmitoyl-[acyl-carrier protein] in the intracellular. Hexadecanoyl-[acyl-carrier protein]:malonyl-CoA C-acyltransferase(decarboxylating, oxoacyl- and enoyl-reducing) (EC 1.3.1.9, 2.3.1.86), encoded by NGR_b13650 or NGR_c05170 or NGR_c35750.
- CO(2) + 3-Oxostearoyl-[acp] + holo-[acyl-carrier protein] <=> carboxyacetyl-[acyl-carrier protein] + palmitoyl-[acyl-carrier protein] in the intracellular. R07762 (EC 2.3.1.179, 2.3.1.199, 2.3.1.41), encoded by NGR_b04900 or NGR_b08670 or NGR_c08930 or NGR_c18050 or NGR_c18060 or NGR_c35760.
- H(+) + trans-Hexadec-2-enoyl-[acp] + NADPH <=> NADP(+) + palmitoyl-[acyl-carrier protein] in the intracellular. Hexadecanoyl-[acyl-carrier protein:malonyl-CoA C-acyltransferase(decarboxylating, oxoacyl- and enoyl-reducing and thioester-hydrolysing) (EC 1.3.1.10, 2.3.1.85), encoded by NGR_b13650 or NGR_c05170 or NGR_c35750.
- H(+) + 3-Oxostearoyl-[acp] + NADPH <=> 3-Hydroxyoctadecanoyl-[acp] + NADP(+) in the intracellular. R07763 (EC 1.1.1.100), encoded by NGR_b04340 or NGR_b10630 or NGR_b13130 or NGR_c08910 or NGR_c30920.
- H2O + (2E)-Octadecenoyl-[acp] <=> 3-Hydroxyoctadecanoyl-[acp] in the intracellular. R07764 (EC 4.2.1.134), encoded by NGR_c13430 or NGR_c18070.
- H(+) + 3-oxopalmitoyl-[acyl-carrier protein] + NADPH <=> (3R)-3-Hydroxypalmitoyl-[acyl-carrier protein] + NADP(+) in the intracellular. (3R)-3-Hydroxypalmitoyl-[acyl-carrier-protein]:NADP+ oxidoreductase (EC 1.1.1.100, 2.3.1.85, 2.3.1.86), encoded by NGR_b04340 or NGR_b10630 or NGR_b13130 or NGR_c08910 or NGR_c30920.
- H2O + trans-Hexadec-2-enoyl-[acp] <=> (3R)-3-Hydroxypalmitoyl-[acyl-carrier protein] in the intracellular. (3R)-3-Hydroxypalmitoyl-[acyl-carrier-protein] hydro-lyase (EC 2.3.1.85, 2.3.1.86, 4.2.1.59, 4.2.1.61), encoded by NGR_c13430 or NGR_c18070 or NGR_c35770.
- H(+) + 3-Oxotetradecanoyl-[acp] + NADPH <=> (3R)-3-Hydroxytetradecanoyl-[acyl-carrier protein] + NADP(+) in the intracellular. (3R)-3-Hydroxytetradecanoyl-[acyl-carrier-protein]:NADP+ oxidoreductase (EC 1.1.1.100, 2.3.1.85, 2.3.1.86), encoded by NGR_b04340 or NGR_b10630 or NGR_b13130 or NGR_c08910 or NGR_c30920.
- H2O + trans-Tetradec-2-enoyl-[acp] <=> (3R)-3-Hydroxytetradecanoyl-[acyl-carrier protein] in the intracellular. (3R)-3-Hydroxypalmitoyl-[acyl-carrier-protein] hydro-lyase (EC 2.3.1.85, 2.3.1.86, 4.2.1.59, 4.2.1.61), encoded by NGR_c13430 or NGR_c18070 or NGR_c35770.
- H(+) + 3-Oxododecanoyl-[acp] + NADPH <=> (R)-3-Hydroxydodecanoyl-[acp] + NADP(+) in the intracellular. (3R)-3-Hydroxydodecanoyl-[acyl-carrier-protein]:NADP+ oxidoreductase (EC 1.1.1.100, 2.3.1.85, 2.3.1.86), encoded by NGR_b04340 or NGR_b10630 or NGR_b13130 or NGR_c08910 or NGR_c30920.
- H2O + trans-Dodec-2-enoyl-[acp] <=> (R)-3-Hydroxydodecanoyl-[acp] in the intracellular. (3R)-3-Hydroxybutanoyl-[acyl-carrier-protein] hydro-lyase (EC 2.3.1.85, 2.3.1.86, 4.2.1.58, 4.2.1.59, 4.2.1.60, 4.2.1.61), encoded by NGR_c13430 or NGR_c18070 or NGR_c35770.
- H(+) + 3-Oxodecanoyl-[acp] + NADPH <=> (3R)-3-Hydroxydecanoyl-[acyl-carrier protein] + NADP(+) in the intracellular. (3R)-3-Hydroxydecanoyl-[acyl-carrier-protein]:NADP+ oxidoreductase (EC 1.1.1.100, 2.3.1.85, 2.3.1.86), encoded by NGR_b04340 or NGR_b10630 or NGR_b13130 or NGR_c08910 or NGR_c30920.
- H2O + trans-Dec-2-enoyl-[acp] <=> (3R)-3-Hydroxydecanoyl-[acyl-carrier protein] in the intracellular. (3R)-3-Hydroxybutanoyl-[acyl-carrier-protein] hydro-lyase (EC 2.3.1.85, 2.3.1.86, 4.2.1.58, 4.2.1.59, 4.2.1.60, 4.2.1.61), encoded by NGR_c13430 or NGR_c18070 or NGR_c35770.
- H(+) + 3-Oxooctanoyl-[acp] + NADPH <=> (3R)-3-Hydroxyoctanoyl-[acyl-carrier protein] + NADP(+) in the intracellular. (3R)-3-Hydroxyoctanoyl-[acyl-carrier-protein]:NADP+ oxidoreductase (EC 1.1.1.100, 2.3.1.85, 2.3.1.86), encoded by NGR_b04340 or NGR_b10630 or NGR_b13130 or NGR_c08910 or NGR_c30920.
- H2O + trans-Oct-2-enoyl-[acp] <=> (3R)-3-Hydroxyoctanoyl-[acyl-carrier protein] in the intracellular. (3R)-3-Hydroxybutanoyl-[acyl-carrier-protein] hydro-lyase (EC 2.3.1.85, 2.3.1.86, 4.2.1.58, 4.2.1.59, 4.2.1.61), encoded by NGR_c13430 or NGR_c18070 or NGR_c35770.
- H(+) + 3-Oxohexanoyl-[acp] + NADPH <=> (R)-3-Hydroxyhexanoyl-[acp] + NADP(+) in the intracellular. (3R)-3-Hydroxyhexanoyl-[acyl-carrier-protein]:NADP+ oxidoreductase (EC 1.1.1.100, 2.3.1.85, 2.3.1.86), encoded by NGR_b04340 or NGR_b10630 or NGR_b13130 or NGR_c08910 or NGR_c30920.
- H2O + trans-Hex-2-enoyl-[acp] <=> (R)-3-Hydroxyhexanoyl-[acp] in the intracellular. (3R)-3-Hydroxybutanoyl-[acyl-carrier-protein] hydro-lyase (EC 2.3.1.85, 2.3.1.86, 4.2.1.58, 4.2.1.59), encoded by NGR_c13430 or NGR_c18070 or NGR_c35770.
- H(+) + acetoacetyl-[acyl-carrier protein] + NADPH <=> NADP(+) + (3R)-3-Hydroxybutanoyl-[acyl-carrier protein] in the intracellular. (3R)-3-Hydroxybutanoyl-[acyl-carrier protein]:NADP+ oxidoreductase (EC 1.1.1.100, 2.3.1.85, 2.3.1.86), encoded by NGR_b04340 or NGR_b10630 or NGR_b13130 or NGR_c08910 or NGR_c30920.
- H2O + But-2-enoyl-[acyl-carrier protein] <=> (3R)-3-Hydroxybutanoyl-[acyl-carrier protein] in the intracellular. (3R)-3-Hydroxybutanoyl-[acyl-carrier-protein] hydro-lyase (EC 4.2.1.58, 4.2.1.59), encoded by NGR_c13430 or NGR_c18070 or NGR_c35770.
- H(+) + trans-Tetradec-2-enoyl-[acp] + NADPH <=> NADP(+) + myristoyl-[acyl-carrier protein] in the intracellular. Tetradecanoyl-[acyl-carrier protein]:malonyl-CoA C-acyltransferase(decarboxylating, oxoacyl- and enoyl-reducing and thioester-hydrolysing) (EC 1.3.1.10, 2.3.1.85), encoded by NGR_b13650 or NGR_c05170 or NGR_c35750.
- CO(2) + 3-oxopalmitoyl-[acyl-carrier protein] + holo-[acyl-carrier protein] <=> carboxyacetyl-[acyl-carrier protein] + myristoyl-[acyl-carrier protein] in the intracellular. Tetradecanoyl-[acyl-carrier protein]:malonyl-[acyl-carrier-protein] C-acyltransferase (decarboxylating) (EC 2.3.1.179, 2.3.1.180, 2.3.1.41, 2.3.1.85, 2.3.1.86), encoded by NGR_b04900 or NGR_b08670 or NGR_c08930 or NGR_c18050 or NGR_c18060 or NGR_c35760.
- acetyl-[acyl-carrier protein] + carboxyacetyl-[acyl-carrier protein] <=> acetoacetyl-[acyl-carrier protein] + CO(2) + holo-[acyl-carrier protein] in the intracellular. Acyl-[acyl-carrier-protein]:malonyl-[acyl-carrier-protein] C-acyltransferase (decarboxylating) (EC 2.3.1.179, 2.3.1.180, 2.3.1.41, 2.3.1.85, 2.3.1.86), encoded by NGR_c09720 or NGR_c25100 or NGR_c35760 or NGR_b04900 or NGR_b08670 or NGR_c08930 or NGR_c18050 or NGR_c18060.
- CoA + acetyl-[acyl-carrier protein] <=> acetyl-CoA(4-) + holo-[acyl-carrier protein] in the intracellular. acetyl-CoA:[acyl-carrier-protein] S-acetyltransferase (EC 2.3.1.179, 2.3.1.180, 2.3.1.38, 2.3.1.41, 2.3.1.85, 2.3.1.86), encoded by NGR_c09720 or NGR_c25100.
- CO(2) + 3-Oxotetradecanoyl-[acp] + holo-[acyl-carrier protein] <=> carboxyacetyl-[acyl-carrier protein] + a dodecanoyl-[acp] in the intracellular. dodecanoyl-[acyl-carrier-protein]:malonyl-[acyl-carrier-protein] C-acyltransferase (decarboxylating) (EC 2.3.1.179, 2.3.1.180, 2.3.1.41, 2.3.1.85, 2.3.1.86), encoded by NGR_b04900 or NGR_b08670 or NGR_c08930 or NGR_c18050 or NGR_c18060 or NGR_c35760.
- H(+) + NADH(2-) + trans-Dodec-2-enoyl-[acp] <=> a dodecanoyl-[acp] + NAD(+) in the intracellular. Dodecanoyl-[acyl-carrier protein]:malonyl-CoA C-acyltransferase(decarboxylating, oxoacyl- and enoyl-reducing) (EC 1.3.1.9, 2.3.1.86), encoded by NGR_b13650 or NGR_c05170 or NGR_c35750.
- H(+) + trans-Dodec-2-enoyl-[acp] + NADPH <=> NADP(+) + a dodecanoyl-[acp] in the intracellular. Dodecanoyl-[acyl-carrier protein]: malonyl-CoA C-acyltransferase(decarboxylating, oxoacyl- and enoyl-reducing and thioester-hydrolysing) (EC 1.3.1.10, 2.3.1.85), encoded by NGR_b13650 or NGR_c05170 or NGR_c35750.
- H2O + a dodecanoyl-[acp] <=> H(+) + laurate + holo-[acyl-carrier protein] in the intracellular. Dodecanoyl-[acyl-carrier-protein] hydrolase (EC 3.1.2.14, 3.1.2.21), no gene assigned.
- CO(2) + 3-Oxododecanoyl-[acp] + holo-[acyl-carrier protein] <=> decanoyl-[acyl-carrier protein] + carboxyacetyl-[acyl-carrier protein] in the intracellular. Decanoyl-[acyl-carrier protein]:malonyl-[acyl-carrier-protein] C-acyltransferase (decarboxylating) (EC 2.3.1.179, 2.3.1.180, 2.3.1.41, 2.3.1.85, 2.3.1.86), encoded by NGR_b04900 or NGR_b08670 or NGR_c08930 or NGR_c18050 or NGR_c18060 or NGR_c35760.
- H(+) + NADH(2-) + trans-Dec-2-enoyl-[acp] <=> decanoyl-[acyl-carrier protein] + NAD(+) in the intracellular. Decanoyl-[acyl-carrier protein]:malonyl-CoA C-acyltransferase(decarboxylating, oxoacyl- and enoyl-reducing) (EC 1.3.1.9, 2.3.1.86), encoded by NGR_b13650 or NGR_c05170 or NGR_c35750.
- H(+) + trans-Dec-2-enoyl-[acp] + NADPH <=> decanoyl-[acyl-carrier protein] + NADP(+) in the intracellular. Decanoyl-[acyl-carrier protein]:malonyl-CoA C-acyltransferase(decarboxylating, oxoacyl- and enoyl-reducing and thioester-hydrolysing) (EC 1.3.1.10, 2.3.1.85), encoded by NGR_b13650 or NGR_c05170 or NGR_c35750.
- H(+) + trans-Oct-2-enoyl-[acp] + NADPH <=> NADP(+) + octanoyl-[acyl-carrier protein] in the intracellular. Octanoyl-[acyl-carrier protein]:malonyl-CoA C-acyltransferase(decarboxylating, oxoacyl- and enoyl-reducing and thioester-hydrolysing) (EC 1.3.1.10, 2.3.1.85), encoded by NGR_b13650 or NGR_c05170 or NGR_c35750.
- H(+) + trans-Hex-2-enoyl-[acp] + NADPH <=> Hexanoyl-[acp] + NADP(+) in the intracellular. Hexanoyl-[acyl-carrier protein]:oxoacyl- and enoyl-reducing and thioester-hydrolysing) (EC 1.3.1.10, 2.3.1.85), encoded by NGR_b13650 or NGR_c05170 or NGR_c35750.
- CO(2) + 3-Oxooctanoyl-[acp] + holo-[acyl-carrier protein] <=> carboxyacetyl-[acyl-carrier protein] + Hexanoyl-[acp] in the intracellular. hexanoyl-[acyl-carrier protein]:malonyl-[acyl-carrier-protein] C-acyltransferase (decarboxylating) (EC 2.3.1.179, 2.3.1.180, 2.3.1.41, 2.3.1.85, 2.3.1.86), encoded by NGR_b04900 or NGR_b08670 or NGR_c08930 or NGR_c18050 or NGR_c18060 or NGR_c35760.
- H(+) + NADH(2-) + trans-Hex-2-enoyl-[acp] <=> Hexanoyl-[acp] + NAD(+) in the intracellular. Hexanoyl-[acyl-carrier protein]:malonyl-CoA C-acyltransferase(decarboxylating, oxoacyl- and enoyl-reducing) (EC 1.3.1.9, 2.3.1.86), encoded by NGR_b13650 or NGR_c05170 or NGR_c35750.
- H(+) + NADH(2-) + trans-Tetradec-2-enoyl-[acp] <=> myristoyl-[acyl-carrier protein] + NAD(+) in the intracellular. Tetradecanoyl-[acyl-carrier protein]:malonyl-CoA C-acyltransferase(decarboxylating, oxoacyl- and enoyl-reducing) (EC 1.3.1.9, 2.3.1.86), encoded by NGR_b13650 or NGR_c05170 or NGR_c35750.
- H(+) + NADH(2-) + trans-Oct-2-enoyl-[acp] <=> NAD(+) + octanoyl-[acyl-carrier protein] in the intracellular. Octanoyl-[acyl-carrier protein]:malonyl-CoA C-acyltransferase(decarboxylating, oxoacyl- and enoyl-reducing) (EC 1.3.1.9, 2.3.1.86), encoded by NGR_b13650 or NGR_c05170 or NGR_c35750.
- H(+) + NADH(2-) + But-2-enoyl-[acyl-carrier protein] <=> Butyryl-[acp] + NAD(+) in the intracellular. Butyryl-[acyl-carrier protein]:malonyl-CoA C-acyltransferase(decarboxylating, oxoacyl- and enoyl-reducing) (EC 1.3.1.9, 2.3.1.86), encoded by NGR_b13650 or NGR_c05170 or NGR_c35750.
- CO(2) + 3-Oxohexanoyl-[acp] + holo-[acyl-carrier protein] <=> carboxyacetyl-[acyl-carrier protein] + Butyryl-[acp] in the intracellular. butyryl-[acyl-carrier protein]:malonyl-[acyl-carrier-protein] C-acyltransferase (decarboxylating) (EC 2.3.1.179, 2.3.1.180, 2.3.1.41, 2.3.1.85, 2.3.1.86), encoded by NGR_b04900 or NGR_b08670 or NGR_c08930 or NGR_c18050 or NGR_c18060 or NGR_c35760.
- H(+) + But-2-enoyl-[acyl-carrier protein] + NADPH <=> Butyryl-[acp] + NADP(+) in the intracellular. Butyryl-[acyl-carrier protein]:malonyl-CoA C-acyltransferase(decarboxylating, oxoacyl- and enoyl-reducing and thioester-hydrolysing) (EC 1.3.1.10), encoded by NGR_b13650 or NGR_c05170 or NGR_c35750.
- CO(2) + 3-Oxodecanoyl-[acp] + holo-[acyl-carrier protein] <=> carboxyacetyl-[acyl-carrier protein] + octanoyl-[acyl-carrier protein] in the intracellular. Octanoyl-[acyl-carrier protein]:malonyl-[acyl-carrier-protein] C-acyltransferase (decarboxylating) (EC 2.3.1.179, 2.3.1.180, 2.3.1.41, 2.3.1.85, 2.3.1.86), encoded by NGR_b04900 or NGR_b08670 or NGR_c08930 or NGR_c18050 or NGR_c18060 or NGR_c35760.
- CoA + carboxyacetyl-[acyl-carrier protein] <=> malonyl-CoA(5-) + holo-[acyl-carrier protein] in the intracellular. Malonyl-CoA:[acyl-carrier-protein] S-malonyltransferase (EC 2.3.1.0, 2.3.1.39, 2.3.1.85, 2.3.1.86), encoded by NGR_c08900.
- H(+) + malonyl-CoA(5-) + ADP + phosphate <=> acetyl-CoA(4-) + ATP + bicarbonate in the intracellular. Acetyl-CoA:carbon-dioxide ligase (ADP-forming) (EC 6.4.1.2), encoded by NGR_b01780 or NGR_b01790 or NGR_c11070 or NGR_c11080 or NGR_c27260 or NGR_c33800 or NGR_b19600.
- diphosphate(3-) + AMP + palmitoyl-CoA <=> palmitate + CoA + ATP in the intracellular. Palmitate:CoA ligase (AMP-forming) (EC 6.2.1.12, 6.2.1.3), encoded by NGR_c01180 or MetaCyc_GBYN_5611_MONOMER or MetaCyc_GBYN_502_MONOMER or MetaCyc_GBYN_605_MONOMER or MetaCyc_GBYN_908_MONOMER or MetaCyc_GBYN_2154_MONOMER.

Genes: NGR_b13650, NGR_c05170, NGR_c35750, NGR_c13430, NGR_c18070, NGR_b04900, NGR_b08670, NGR_c08930, NGR_c18050, NGR_c18060, NGR_c35760, NGR_b04340, NGR_b10630, NGR_b13130, NGR_c08910, NGR_c30920, NGR_c09720, NGR_c25100, NGR_c35770, NGR_c08900, NGR_c01180, MetaCyc_GBYN_5611_MONOMER, MetaCyc_GBYN_502_MONOMER, MetaCyc_GBYN_605_MONOMER, MetaCyc_GBYN_908_MONOMER, MetaCyc_GBYN_2154_MONOMER, NGR_b01780, NGR_b01790, NGR_c11070, NGR_c11080, NGR_c27260, NGR_c33800, NGR_b19600